AGORA2 Staphylococcus aureus M1224: Citric acid cycle
Organism: Staphylococcus aureus M1224
21 reactions and 22 genes.

reaction | equation | compartment | EC | gene rule | PMID
aconitase (half-reaction A, Citrate hydro-lyase) | Citrate <=> cis-Aconitate + H2O | cytosol | 4.2.1.3 | unknown gene and WWC_RS10445 | -
aconitase (half-reaction B, Isocitrate hydro-lyase) | cis-Aconitate + H2O <=> Isocitrate | cytosol | 4.2.1.3 | unknown gene and WWC_RS10445 | -
isocitrate dehydrogenase NAD irreversible | Isocitrate + NAD+ => 2-Oxoglutarate + CO2 + NADH | cytosol | - | - | -
2-oxoglutarate synthase (rev) | CO2 + Reduced ferredoxin + Succinyl-CoA <=> 2-Oxoglutarate + CoA + Oxidized ferredoxin + H+ | cytosol | 1.2.7.3 | WWC_RS10140 or WWC_RS10145 | -
2-oxoglutarate dehydrogenase | 2-Oxoglutarate + H+ + Thiamine diphosphate => 3-Carboxy-1-hydroxypropyl-ThPP + CO2 | cytosol | 1.2.4.2 | 1169269.3.1306_12.peg or 1169269.3.1307_11.peg | -
3-Carboxy-1-hydroxypropyl-ThPP:lipoamide | 3-Carboxy-1-hydroxypropyl-ThPP + lipoamide <=> S-Succinyldihydrolipoamide + Thiamine diphosphate | cytosol | 1.2.4.2 | 1169269.3.1306_12.peg or 1169269.3.1307_11.peg | -
Isocitrate Dehydrogenase (NADP) | Isocitrate + NADP+ => 2-Oxoglutarate + CO2 + NADPH | cytosol | 1.1.1.42 | 1169269.3.1586_7.peg | -
Oxaloacetate synthase, reversible | Citrate + CoA + H+ <=> Acetyl-CoA + H2O + Oxaloacetate | cytosol | 2.3.3.1, 2.3.3.3, 4.1.3.7 | 1169269.3.1587.peg | -
Malate Dehydrogenase | L-malate + NAD+ <=> H+ + NADH + Oxaloacetate | cytosol | 1.1.1.299, 1.1.1.37 | 1169269.3.186_38.peg | -
phosphoenolpyruvate carboxykinase | ATP + Oxaloacetate => ADP + CO2 + Phosphoenolpyruvate | cytosol | 4.1.1.49 | 1169269.3.1677_20.peg | -
succinate dehyrdogenase | FADH2 + Ubiquinone-8 <=> FAD + Ubiquinol-8 | cytosol | 1.3.99.1 | (WWC_RS09400 and WWC_RS09395) or WWC_RS09390 | -
fumarate reductase | Fumarate + Ubiquinol-8 => Ubiquinone-8 + Succinate | cytosol | 1.3.99.1 | - | -
succinate dehydrogenase | FAD + Succinate <=> FADH2 + Fumarate | cytosol | 1.3.5.2 | WWC_RS09400 and WWC_RS09395 and WWC_RS09390 | -
Fumarase | Fumarate + H2O <=> L-malate | cytosol | 4.2.1.2 | 1169269.3.1738_36.peg | -
(S)-Malate:FAD oxidoreductase, irreversible | FAD + L-malate => FADH2 + Oxaloacetate | cytosol | - | WWC_RS16860 or WWC_RS15680 | -
Malate dehydrogenase (ubiquinone 8 as acceptor) | L-malate + Ubiquinone-8 => Oxaloacetate + Ubiquinol-8 | cytosol | 1.1.5.4 | 1169269.3.2270_40.peg | -
Malate dehydrogenase (menaquinone 8 as acceptor) | L-malate + Menaquinone 8 => Menaquinol 8 + Oxaloacetate | cytosol | 1.1.5.4 | 1169269.3.2270_40.peg | -
succinate dehydrogenase (irreversible) | Ubiquinone-8 + Succinate => Fumarate + Ubiquinol-8 | cytosol | 1.3.5.2 | 1169269.3.1030_32.peg or 1169269.3.1031_27.peg or 1169269.3.1032_28.peg | -
succinate dehydrogenase (irreversible) (menaquinone8) | Menaquinone 8 + Succinate => Fumarate + Menaquinol 8 | cytosol | - | 1169269.3.1030_32.peg or 1169269.3.1031_27.peg or 1169269.3.1032_28.peg | -
succinyl-CoA synthetase (ADP-forming) | ATP + CoA + Succinate <=> ADP + phosphate + Succinyl-CoA | cytosol | 6.2.1.5 | 1169269.3.1132_21.peg or 1169269.3.1133_20.peg or 1169269.3.1138_20.peg | -
succinyl-CoA:enzyme N6-(dihydrolipoyl)lysine S-succinyltransferase, irreversible | dihydrolipoamide + Succinyl-CoA => S-Succinyldihydrolipoamide + CoA | cytosol | - | 1169269.3.1306_12.peg or 1169269.3.1307_11.peg | -